Pathway: C5-Branched dibasic acid metabolism - Psychrobacter sp. PRwf-1
KEGG pathway prw00660
Organism: Psychrobacter sp. PRwf-1 (Prokaryotes > Bacteria > other Gammaproteobacteria > Psychrobacter)
Genes are placed on KEGG's reference pathway by orthology. The organism may not use every step.
Class: Metabolism > Carbohydrate metabolism

Isoleucine biosynthesis, pyruvate => 2-oxobutanoate (module M00535, partly present)
1. Pyruvate => (R)-2-Methylmalate. Reaction R07399. No gene is listed for this step.
2. (R)-2-Methylmalate <=> 2-Methylmaleate. (R)-2-Methylmalate <=> 2-Methylmaleate + H2O (R03896, EC 4.2.1.35). Catalysed by 3-isopropylmalate/(R)-2-methylmalate dehydratase large subunit: PsycPRwf_1936; 3-isopropylmalate/(R)-2-methylmalate dehydratase small subunit: PsycPRwf_1935.
3. 2-Methylmaleate <=> D-erythro-3-Methylmalate. 2-Methylmaleate + H2O <=> D-erythro-3-Methylmalate (R03898, EC 4.2.1.35). Catalysed by 3-isopropylmalate/(R)-2-methylmalate dehydratase large subunit: PsycPRwf_1936; 3-isopropylmalate/(R)-2-methylmalate dehydratase small subunit: PsycPRwf_1935.
4. D-erythro-3-Methylmalate <=> 2-Oxobutanoate. 2-Oxobutanoate + CO2 + NADH + H+ <=> D-erythro-3-Methylmalate + NAD+ (R00994, EC 1.1.1.85). Catalysed by 3-isopropylmalate dehydrogenase: PsycPRwf_1934.

Further reactions
  Pyruvate => (S)-2-Acetolactate. (S)-2-Acetolactate + CO2 <=> 2 Pyruvate (R00226, EC 2.2.1.6). Catalysed by acetolactate synthase I/II/III large subunit: PsycPRwf_0609; acetolactate synthase I/III small subunit: PsycPRwf_0610.
  Itaconate <=> Itaconyl-CoA. ATP + Itaconate + CoA <=> ADP + Orthophosphate + Itaconyl-CoA (R02404, EC 6.2.1.5). Catalysed by succinyl-CoA synthetase alpha subunit: PsycPRwf_0270; succinyl-CoA synthetase beta subunit: PsycPRwf_0269.
  (3S)-Citramalyl-CoA <=> Pyruvate. (3S)-Citramalyl-CoA <=> Acetyl-CoA + Pyruvate (R00237, EC 4.1.3.25). Catalysed by (S)-citramalyl-CoA lyase: PsycPRwf_0511.
